EMBL GEMs Thiobacimonas profunda JLT2016: Central Metabolism
Organism: Thiobacimonas profunda JLT2016
5 reactions and 14 genes.
The model file names no subsystems; reactions are grouped by the subsystem or pathway that their identifiers have in BiGG, VMH, KEGG or MetaCyc, so a group may be only a fragment of its pathway.

reaction | equation | compartment | EC | gene rule | PMID
Glycerol-3-phosphate dehydrogenase (FAD) | Flavin adenine dinucleotide oxidized + Glycerol 3-phosphate → Dihydroxyacetone phosphate + Flavin adenine dinucleotide reduced | cytosol | 1.1.99.5 | WP_076623137.1 or WP_076625370.1 or WP_083697731.1 | -
Inositol 2-dehydrogenase | Myo-Inositol + Nicotinamide adenine dinucleotide → H+ + Nicotinamide adenine dinucleotide - reduced + 2-Inosose | cytosol | 1.1.1.18 | WP_076623015.1 or WP_076625647.1 or WP_083697996.1 | -
3-oxoacid CoA-transferase (Succinyl-CoA: acetoacetate) | Acetoacetate + Succinyl-CoA → Acetoacetyl-CoA + Succinate | cytosol | 2.8.3.5 | WP_017469479.1 or WP_076623926.1 or WP_076624652.1 or (WP_017469479.1 and WP_076623926.1) or (WP_017469500.1 and WP_076623926.1) | -
Pyruvate,phosphate dikinase. | ATP + Phosphate + Pyruvate → AMP + H+ + Phosphoenolpyruvate + Diphosphate | cytosol | 2.7.9.1 | WP_076623703.1 | -
Ribulose-bisphosphate carboxylase | CO2 + H2O + D-Ribulose 1,5-bisphosphate → 2 3-Phospho-D-glycerate + 2 H+ | cytosol | 4.1.1.39 | WP_083697965.1 or (WP_017470096.1 and WP_076623737.1) | -

Genes: WP_076623137.1, WP_076625370.1, WP_083697731.1, WP_076623015.1, WP_076625647.1, WP_083697996.1, WP_017469479.1, WP_076623926.1, WP_076624652.1, WP_017469500.1, WP_076623703.1, WP_083697965.1, WP_017470096.1, WP_076623737.1